A KEGG organism pathway
Organism: Tuanshanicoccus lijuaniae (Prokaryotes > Bacteria > Bacilli > Tuanshanicoccus)
The steps and any description are KEGG's general ones. This genome's genes are matched to them by orthology.
Only part of this genome's gene assignments is listed here.

Reactions:
- Acetyl-CoA => Malonyl-CoA. ATP + Acetyl-CoA + HCO3- <=> ADP + Orthophosphate + Malonyl-CoA (R00742, EC 6.4.1.2). Catalysed by acetyl-CoA carboxylase, biotin carboxylase subunit: accC (I4Q36_06495); acetyl-CoA carboxylase biotin carboxyl carrier protein: accB (I4Q36_06500).

The pathway described above: Fatty acid metabolism - Tuanshanicoccus lijuaniae
KEGG pathway tlj01212
Class: Pathway map
